One subsystem of AGORA2 Cutibacterium acnes HL083PA2, a genome-scale metabolic model of Cutibacterium acnes HL083PA2, version 2.01: 10 reactions and 11 genes.

1. 2 dehydropantoate formaldehyde lyase 3 methyl 2 oxobutanoate forming
   2-Dehydropantoate ⇌ 3-methyl-2-oxobutanoate + formaldehyde  (cytosol)
   Genes: HMPREF9586_RS00585
   MetaNetX MNXR7147

2. acyl-carrier protein synthase, EC 2.7.8.7
   apoprotein + Coenzyme A → acyl carrier protein + proton + adenosine 3,5-bismonophosphate(4-)  (cytosol)
   Genes: HMPREF9586_RS00360 or (WP_002516208.1 or HMPREF9586_RS10720)
   MetaNetX MNXR81542

3. 2-dehydropantoate 2-reductase, EC 1.1.1.169
   2-Dehydropantoate + proton + Nicotinamide adenine dinucleotide phosphate - reduced → Nicotinamide adenine dinucleotide phosphate + (R)-Pantoate  (cytosol)
   Genes: 765088.3.1631.peg

4. Pantothenate Kinase, EC 2.7.1.33
   ATP + (R)-Pantothenate → D-4-Phosphopantothenate + ADP + proton  (cytosol)
   Genes: 765088.3.2331_7.peg
   Rhea 16376; KEGG R03018; MetaNetX MNXR103050

5. Phosphopantothenate-Cysteine Ligase, EC 6.3.2.-, 6.3.2.5
   D-4-Phosphopantothenate + ATP + L-cysteine → N-((R)-4-Phosphopantothenoyl)-L-cysteine + AMP + proton + Diphosphate  (cytosol)
   Genes: HMPREF9586_RS02535
   Rhea 25159; KEGG R04230; MetaNetX MNXR103120

6. Phosphopantothenoylcysteine Decarboxylase, EC 4.1.1.36
   N-((R)-4-Phosphopantothenoyl)-L-cysteine + proton → Carbon dioxide + Pantetheine 4-phosphate  (cytosol)
   Genes: 765088.3.1846.peg
   Rhea 16796; KEGG R03269; MetaNetX MNXR103098

7. Phosphopantetheine Adenylyltransferase (Ec 2.7.7.3)
   ATP + proton + Pantetheine 4-phosphate → Dephospho-CoA + Diphosphate  (cytosol)
   Genes: 765088.3.1698_16.peg or 765088.3.256_15.peg
   MetaNetX MNXR4514

8. Dephospho Coenzyme A Kinase, EC 2.7.1.24
   ATP + Dephospho-CoA → ADP + Coenzyme A + proton  (cytosol)
   Genes: 765088.3.1437_12.peg
   Rhea 18248; KEGG R00130; MetaNetX MNXR97762

9. ATP:Pantothenate 4-Phosphotransferase, EC 2.7.1.33
   ATP + pantetheine ⇌ ADP + proton + Pantetheine 4-phosphate  (cytosol)
   Genes: 765088.3.2331_7.peg
   MetaNetX MNXR5843

10. (R)-4-Phosphopantothenate:L-Cysteine Ligase Ec:6.3.2.5
   D-4-Phosphopantothenate + CTP + L-cysteine → N-((R)-4-Phosphopantothenoyl)-L-cysteine + CMP + proton + Diphosphate  (cytosol)
   Genes: 765088.3.1846.peg
   MetaNetX MNXR4400

Subsystem: CoA synthesis